Alanine, aspartate and glutamate metabolism in Parahaemophilus parainfluenzae
Subsystem of Haemophilus_parainfluenzae (ChildrenGutMicrobialGEMs), a genome-scale metabolic model of Parahaemophilus parainfluenzae. It holds 9 reactions.

- L-Argininosuccinate <=> Fumarate + L-Arginine in the cytosol. N-(L-Argininosuccinate) arginie-lyase (EC 4.3.2.1), no gene assigned.
- L-Aspartate <=> Fumarate + NH3 in the cytosol. L-Aspartate ammonia-lyase (EC 3.5.1.38), no gene assigned.
- ATP + L-Glutamate + NH3 => H+ + ADP + Phosphate + L-Glutamine in the cytosol. L-Glutamate:ammonia ligase (ADP-forming) (EC 6.3.1.2), no gene assigned.
- D-fructose-6-phosphate + L-Glutamine <=> L-Glutamate + D-Glucosamine phosphate in the cytosol. L-Glutamine:D-fructose-6-phosphate aminotransferase (hexose (EC 2.6.1.16), no gene assigned.
- L-Aspartate + 2-Oxoglutarate <=> Oxaloacetate + L-Glutamate in the cytosol. L-Aspartate:2-oxoglutarate aminotransferase (EC 2.6.1.1), no gene assigned.
- H2O + NADP + L-Glutamate <=> H+ + NADPH + NH3 + 2-Oxoglutarate in the cytosol. L-Glutamate:NADP+ oxidoreductase (deaminating) (EC 1.4.1.3), no gene assigned.
- L-Aspartate + ATP + Citrulline <=> PPi + L-Argininosuccinate + AMP in the cytosol. L-Citrulline:L-aspartate ligase (AMP-forming) (EC 6.3.4.5), no gene assigned.
- L-Aspartate + ATP + NH3 => PPi + AMP + L-Asparagine in the cytosol. L-Aspartate:ammonia ligase (AMP-forming) (EC 6.3.1.1), no gene assigned.
- H2O + L-Asparagine => L-Aspartate + NH3 in the cytosol. L-Asparagine amidohydrolase (EC 3.5.1.1), no gene assigned.